iHQW-TK_v2 (1) (AlCenme1/SM-GSMM-H.walsbyi): Polycyclic aromatic hydrocarbon degradation
Organism: an organism or community that the file does not name
1 reaction.
The model file names no subsystems; reactions are grouped by the subsystem or pathway that their identifiers have in BiGG, VMH, KEGG or MetaCyc, so a group may be only a fragment of its pathway.

Boundary reactions, extracellular space, both ways: Biotin.